A KEGG organism pathway
Organism: Pseudomonas sp. HN11 (Prokaryotes > Bacteria > other Gammaproteobacteria > Pseudomonas)
Derived from the reference map by orthology, which does not show that the pathway is active here.
Only part of this genome's gene assignments is listed here. (part 3 of 3)

Further reactions
* sn-Glycerol 3-phosphate <=> 1-Acyl-sn-glycerol 3-phosphate. sn-Glycerol 3-phosphate + Acyl-CoA <=> 1-Acyl-sn-glycerol 3-phosphate + CoA (R00851, EC 2.3.1.15). Catalysed by glycerol-3-phosphate O-acyltransferase: plsB (LVW35_06070).
* Chorismate <=> Prephenate (R01715, EC 5.4.99.5). Catalysed by chorismate mutase / prephenate dehydratase: pheA (LVW35_07960).
* Prephenate <=> Phenylpyruvate. Prephenate <=> Phenylpyruvate + H2O + CO2 (R01373, EC 4.2.1.51). Catalysed by chorismate mutase / prephenate dehydratase: pheA.
* Phenylpyruvate <=> L-Phenylalanine. L-Phenylalanine + 2-Oxoglutarate <=> Phenylpyruvate + L-Glutamate (R00694, EC 2.6.1.9). Catalysed by histidinol-phosphate aminotransferase: hisC.
* alpha-D-Glucose 6-phosphate <=> D-Glucose 1-phosphate. D-Glucose 1-phosphate <=> alpha-D-Glucose 6-phosphate (R00959, EC 5.4.2.2). Catalysed by phosphoglucomutase: pgm (LVW35_15155).
* alpha-Isopropylmalate <=> 2-Isopropylmaleate + H2O (R03968, EC 4.2.1.33). Catalysed by 3-isopropylmalate/(R)-2-methylmalate dehydratase small subunit: leuD.
* (2R,3S)-3-Isopropylmalate <=> 2-Isopropylmaleate + H2O (R04001, EC 4.2.1.33). Catalysed by 3-isopropylmalate/(R)-2-methylmalate dehydratase small subunit: leuD.
* (2R,3S)-3-Isopropylmalate <=> (2S)-2-Isopropyl-3-oxosuccinate. (2R,3S)-3-Isopropylmalate + NAD+ <=> (2S)-2-Isopropyl-3-oxosuccinate + NADH + H+ (R04426, EC 1.1.1.85). Catalysed by 3-isopropylmalate dehydrogenase: leuB.
* L-Arogenate <=> L-Phenylalanine. L-Arogenate <=> L-Phenylalanine + H2O + CO2 (R00691, EC 4.2.1.51). Catalysed by chorismate mutase / prephenate dehydratase: pheA.
* Choline <=> Betaine aldehyde. Choline + Acceptor <=> Betaine aldehyde + Reduced acceptor (R01025, EC 1.1.99.1). Catalysed by choline dehydrogenase: betA (LVW35_26545).
* Nitrite <=> Ammonia. Ammonia + 3 NAD+ + 2 H2O <=> Nitrite + 3 NADH + 3 H+ (R00787, EC 1.7.1.15). Catalysed by nitrite reductase (NADH) large subunit: nirB (LVW35_13520).
* Starch <=> D-Glucose 1-phosphate. Starch + Orthophosphate <=> Amylose + D-Glucose 1-phosphate (R02111, EC 2.4.1.1). Catalysed by 4-alpha-glucanotransferase: malQ (LVW35_13695).
* D-Glucose 1-phosphate <=> D-Glucose 6-phosphate (R08639, EC 5.4.2.2). Catalysed by phosphoglucomutase: pgm.
* Hexadecanoic acid <=> Palmitoyl-CoA. ATP + Hexadecanoic acid + CoA <=> AMP + Palmitoyl-CoA + Diphosphate (R01280, EC 6.2.1.3). Catalysed by long-chain-fatty-acid---CoA ligase: LVW35_13010, fadD1 (LVW35_22510), fadD2 (LVW35_22515).
* Ubiquinone + NADH + H+ => Ubiquinol + NAD+. Ubiquinone + NADH + H+ + 4 H+ <=> Ubiquinol + NAD+ + 4 H+ (R11945, EC 7.1.1.2). Catalysed by NADH-quinone oxidoreductase subunit E: nuoE (LVW35_16765); NADH-quinone oxidoreductase subunit F: nuoF (LVW35_16770); NADH-quinone oxidoreductase subunit H: nuoH (LVW35_16780); NADH-quinone oxidoreductase subunit I: nuoI (LVW35_16785); NADH-quinone oxidoreductase subunit J: nuoJ (LVW35_16790); NADH-quinone oxidoreductase subunit K: nuoK (LVW35_16795); NADH-quinone oxidoreductase subunit L: nuoL (LVW35_16800); NADH-quinone oxidoreductase subunit M: nuoM (LVW35_16805); NADH-quinone oxidoreductase subunit N: nuoN (LVW35_16810).
* 2-Oxoadipate <=> Glutaryl-CoA. 2-Oxoadipate + CoA + NAD+ <=> Glutaryl-CoA + CO2 + NADH + H+ (R01933, EC 1.2.1.-). Catalysed by dihydrolipoyl dehydrogenase: lpdA; 2-oxoglutarate dehydrogenase E2 component (dihydrolipoamide succinyltransferase): odhB (LVW35_08740).
* Pantetheine 4'-phosphate <=> Dephospho-CoA. Dephospho-CoA + H2O <=> Pantetheine 4'-phosphate + AMP (R03036, EC 3.6.1.9). Catalysed by nucleoside triphosphate diphosphatase: mazG (LVW35_20770).
* Acetoacetyl-CoA <=> Acetoacetate. ATP + Acetoacetate + CoA <=> AMP + Diphosphate + Acetoacetyl-CoA (R01357, EC 6.2.1.16). Catalysed by acetoacetyl-CoA synthetase: LVW35_12795.
* (S)-3-Hydroxybutanoyl-CoA <=> (R)-3-Hydroxybutanoyl-CoA (R03276, EC 5.1.2.3). Catalysed by 3-hydroxyacyl-CoA dehydrogenase / enoyl-CoA hydratase / 3-hydroxybutyryl-CoA epimerase / enoyl-CoA isomerase: fadB.
* Propanoyl-CoA <=> Propanoyl phosphate. Propanoyl-CoA + Orthophosphate <=> Propanoyl phosphate + CoA (R00921, EC 2.3.1.8). Catalysed by phosphate acetyltransferase: pta.
* Propanoyl-CoA <=> 2-Methylacetoacetyl-CoA. Propanoyl-CoA + Acetyl-CoA <=> CoA + 2-Methylacetoacetyl-CoA (R00927, EC 2.3.1.16). Catalysed by acetyl-CoA acyltransferase: LVW35_19840.
* Fumarate <=> L-Aspartate. L-Aspartate <=> Fumarate + Ammonia (R00490, EC 4.3.1.1). Catalysed by aspartate ammonia-lyase: aspA (LVW35_28490).
* L-Glutamate <=> L-Glutamine. L-Glutamine + H2O <=> L-Glutamate + Ammonia (R00256, EC 3.5.1.2, 6.3.5.5). Catalysed by glutaminase: glsB (LVW35_16195); carbamoyl-phosphate synthase large subunit: carB; carbamoyl-phosphate synthase small subunit: carA.
* 2-Oxoglutarate <=> L-Glutamate. 2 L-Glutamate + NADP+ <=> L-Glutamine + 2-Oxoglutarate + NADPH + H+ (R00114, EC 1.4.1.13). Catalysed by glutamate synthase (NADPH) large chain: gltB.
* L-Glutamate <=> (S)-1-Pyrroline-5-carboxylate. (S)-1-Pyrroline-5-carboxylate + NAD+ + 2 H2O <=> L-Glutamate + NADH + H+ (R00707, EC 1.2.1.88). Catalysed by RHH-type transcriptional regulator, proline utilization regulon repressor / proline dehydrogenase / delta 1-pyrroline-5-carboxylate dehydrogenase: putA.
* L-erythro-4-Hydroxyglutamate <=> L-1-Pyrroline-3-hydroxy-5-carboxylate. L-1-Pyrroline-3-hydroxy-5-carboxylate + NAD+ + 2 H2O <=> L-erythro-4-Hydroxyglutamate + NADH + H+ (R04444, EC 1.2.1.88). Catalysed by RHH-type transcriptional regulator, proline utilization regulon repressor / proline dehydrogenase / delta 1-pyrroline-5-carboxylate dehydrogenase: putA.
* L-erythro-4-Hydroxyglutamate <=> L-1-Pyrroline-3-hydroxy-5-carboxylate. L-1-Pyrroline-3-hydroxy-5-carboxylate + NADP+ + 2 H2O <=> L-erythro-4-Hydroxyglutamate + NADPH + H+ (R04445, EC 1.2.1.88). Catalysed by RHH-type transcriptional regulator, proline utilization regulon repressor / proline dehydrogenase / delta 1-pyrroline-5-carboxylate dehydrogenase: putA.
* L-erythro-4-Hydroxyglutamate <=> L-4-Hydroxyglutamate semialdehyde. L-erythro-4-Hydroxyglutamate + NADH + H+ <=> L-4-Hydroxyglutamate semialdehyde + NAD+ + H2O (R05051, EC 1.2.1.88). Catalysed by RHH-type transcriptional regulator, proline utilization regulon repressor / proline dehydrogenase / delta 1-pyrroline-5-carboxylate dehydrogenase: putA.
* Glycolaldehyde <=> Glycolate. Glycolaldehyde + NAD+ + H2O <=> Glycolate + NADH + H+ (R01333, EC 1.2.1.21). Catalysed by lactaldehyde dehydrogenase / glycolaldehyde dehydrogenase: aldA (LVW35_15795).
* Phosphonoacetate <=> Acetate. Phosphonoacetate + H2O <=> Acetate + Orthophosphate (R00318, EC 3.11.1.2). Catalysed by phosphonoacetate hydrolase: phnA (LVW35_19340).
* Methylglyoxal <=> Pyruvate. Methylglyoxal + NAD+ + H2O <=> Pyruvate + NADH + H+ (R00203, EC 1.2.1.22). Catalysed by lactaldehyde dehydrogenase / glycolaldehyde dehydrogenase: aldA.
* Pyruvate <=> Acetyl-CoA. Pyruvate + CoA + NAD+ <=> Acetyl-CoA + CO2 + NADH + H+ (R00209, EC 1.2.1.104). Catalysed by pyruvate dehydrogenase E1 component: aceE (LVW35_02230), aceE (LVW35_17580); dihydrolipoyl dehydrogenase: lpdA; pyruvate dehydrogenase E2 component (dihydrolipoyllysine-residue acetyltransferase): aceF (LVW35_02225).
* Phosphoenolpyruvate <=> Pyruvate. Nucleoside triphosphate + Pyruvate <=> NDP + Phosphoenolpyruvate (R02320, EC 2.7.1.40). Catalysed by pyruvate kinase: pyk.
* 2-Oxoglutarate <=> Succinyl-CoA. 2-Oxoglutarate + CoA + NAD+ <=> Succinyl-CoA + CO2 + NADH + H+ (R08549, EC 1.2.1.105). Catalysed by dihydrolipoyl dehydrogenase: lpdA; 2-oxoglutarate dehydrogenase E2 component (dihydrolipoamide succinyltransferase): odhB.
* D-Glutamate <=> D-Glutamine. D-Glutamine + H2O <=> D-Glutamate + Ammonia (R01579, EC 3.5.1.2). Catalysed by glutaminase: glsB.
* 2-Methylpropanoyl-CoA <=> 2-Methylprop-2-enoyl-CoA. 2-Methylpropanoyl-CoA + Acceptor <=> 2-Methylprop-2-enoyl-CoA + Reduced acceptor (R02661, EC 1.3.8.1). Catalysed by butyryl-CoA dehydrogenase: LVW35_14430.
* 2-Methylprop-2-enoyl-CoA <=> (S)-3-Hydroxyisobutyryl-CoA. 2-Methylprop-2-enoyl-CoA + H2O <=> (S)-3-Hydroxyisobutyryl-CoA (R04224, EC 4.2.1.17). Catalysed by 3-hydroxyacyl-CoA dehydrogenase / enoyl-CoA hydratase / 3-hydroxybutyryl-CoA epimerase / enoyl-CoA isomerase: fadB.
* (S)-3-Hydroxyisobutyrate <=> (S)-Methylmalonate semialdehyde. (S)-3-Hydroxyisobutyrate + NAD+ <=> (S)-Methylmalonate semialdehyde + NADH + H+ (R05066, EC 1.1.1.31). Catalysed by 3-hydroxyisobutyrate dehydrogenase: mmsB (LVW35_24165).
* D-Phenylalanine <=> Phenylpyruvate. D-Phenylalanine + H2O + Quinone <=> Phenylpyruvate + Ammonia + Hydroquinone (R01374, EC 1.4.5.1). Catalysed by D-amino-acid dehydrogenase: dadA (LVW35_28040).
* Itaconate <=> Itaconyl-CoA. ATP + Itaconate + CoA <=> ADP + Orthophosphate + Itaconyl-CoA (R02404, EC 6.2.1.5). Catalysed by succinyl-CoA synthetase alpha subunit: sucD; succinyl-CoA synthetase beta subunit: sucC.
* 2-Deoxy-5-keto-D-gluconic acid 6-phosphate <=> 2-Deoxy-5-keto-D-gluconic acid. 2-Deoxy-5-keto-D-gluconic acid + ATP <=> 2-Deoxy-5-keto-D-gluconic acid 6-phosphate + ADP (R05661, EC 2.7.1.92). Catalysed by 5-dehydro-2-deoxygluconokinase: iolC (LVW35_11560).
* GTP <=> GMP. GTP + H2O <=> GMP + Diphosphate (R00426, EC 3.6.1.9). Catalysed by nucleoside triphosphate diphosphatase: mazG.
* GTP <=> Guanosine 3'-diphosphate 5'-triphosphate. ATP + GTP <=> AMP + Guanosine 3'-diphosphate 5'-triphosphate (R00429, EC 2.7.6.5). Catalysed by GTP pyrophosphokinase: relA (LVW35_20775); GTP diphosphokinase / guanosine-3',5'-bis(diphosphate) 3'-diphosphatase: spoT (LVW35_28170).
* Guanosine 3',5'-bis(diphosphate) <=> GDP. Guanosine 3',5'-bis(diphosphate) + H2O <=> GDP + Diphosphate (R00336, EC 3.1.7.2). Catalysed by GTP diphosphokinase / guanosine-3',5'-bis(diphosphate) 3'-diphosphatase: spoT.
* GDP <=> GTP. GTP + Pyruvate <=> GDP + Phosphoenolpyruvate (R00430, EC 2.7.1.40). Catalysed by pyruvate kinase: pyk.
* Xanthosine 5'-phosphate <=> Xanthosine. Xanthosine 5'-phosphate + H2O <=> Xanthosine + Orthophosphate (R02719, EC 3.1.3.5). Catalysed by 5'/3'-nucleotidase: surE.
* Deoxyguanosine <=> dGMP. dGMP + H2O <=> Deoxyguanosine + Orthophosphate (R01968, EC 3.1.3.5). Catalysed by 5'/3'-nucleotidase: surE.
* Tetrahydrofolate <=> 10-Formyltetrahydrofolate. 10-Formyltetrahydrofolate + H2O <=> Formate + Tetrahydrofolate (R00944, EC 3.5.1.10). Catalysed by formyltetrahydrofolate deformylase: purU (LVW35_23005), purU (LVW35_26330).
* Tetrahydrofolate <=> 10-Formyltetrahydrofolate. L-Methionyl-tRNA + 10-Formyltetrahydrofolate <=> Tetrahydrofolate + N-Formylmethionyl-tRNA (R03940, EC 2.1.2.9). Catalysed by methionyl-tRNA formyltransferase: fmt (LVW35_00080).
* AMP <=> Adenine. AMP + H2O <=> Adenine + D-Ribose 5-phosphate (R00182, EC 3.2.2.4). Catalysed by AMP nucleosidase: amn (LVW35_25035).
* AMP <=> Adenine. AMP + Diphosphate <=> Adenine + 5-Phospho-alpha-D-ribose 1-diphosphate (R00190, EC 2.4.2.7). Catalysed by adenine phosphoribosyltransferase: LVW35_21175.
* ATP <=> AMP. ATP + H2O <=> AMP + Diphosphate (R00087, EC 3.6.1.9). Catalysed by nucleoside triphosphate diphosphatase: mazG.
* dATP <=> dADP. dATP + Pyruvate <=> dADP + Phosphoenolpyruvate (R01138, EC 2.7.1.40). Catalysed by pyruvate kinase: pyk.
* dAMP <=> Deoxyadenosine. dAMP + H2O <=> Deoxyadenosine + Orthophosphate (R02088, EC 3.1.3.5). Catalysed by 5'/3'-nucleotidase: surE.
* Dimethyl sulfone <=> Methanesulfonic acid. Dimethyl sulfone + 2 Reduced FMN + 2 Oxygen <=> Methanesulfonic acid + Formaldehyde + 2 FMN + 2 H2O (R10203, EC 1.14.14.35). Catalysed by dimethylsulfone monooxygenase: sfnG (LVW35_12305).
* Cob(I)yrinate a,c diamide <=> Adenosyl cobyrinate a,c diamide. Cob(I)yrinate a,c diamide + ATP <=> Adenosyl cobyrinate a,c diamide + Triphosphate (R05220, EC 2.5.1.17). Catalysed by cob(I)alamin adenosyltransferase: cobO.
* 1-(5'-Phosphoribosyl)-5-amino-4-imidazolecarboxamide <=> 5-Amino-4-imidazolecarboxyamide. 1-(5'-Phosphoribosyl)-5-amino-4-imidazolecarboxamide + Diphosphate <=> 5-Amino-4-imidazolecarboxyamide + 5-Phospho-alpha-D-ribose 1-diphosphate (R04378, EC 2.4.2.7). Catalysed by adenine phosphoribosyltransferase: LVW35_21175.
* CTP <=> CMP. CTP + H2O <=> CMP + Diphosphate (R00515, EC 3.6.1.9). Catalysed by nucleoside triphosphate diphosphatase: mazG.
* CMP <=> Cytidine. CMP + H2O <=> Cytidine + Orthophosphate (R00511, EC 3.1.3.5). Catalysed by 5'/3'-nucleotidase: surE.
* CDP <=> CMP. ATP + CMP <=> ADP + CDP (R00512, EC 2.7.4.25). Catalysed by CMP/dCMP kinase: cmk (LVW35_07975).
* dCTP <=> dUTP. dCTP + H2O <=> dUTP + Ammonia (R02325, EC 3.5.4.13). Catalysed by dCTP deaminase: dcd (LVW35_06310).
* dUDP <=> dUMP. ATP + dUMP <=> ADP + dUDP (R02098, EC 2.7.4.9). Catalysed by dTMP kinase: tmk.
* Chitobiose <=> N-Acetyl-D-glucosamine. Chitobiose + H2O <=> 2 N-Acetyl-D-glucosamine (R00022, EC 3.2.1.52). Catalysed by beta-N-acetylhexosaminidase: nagZ (LVW35_07635).
* Uroporphyrinogen I <=> Coproporphyrinogen I. Uroporphyrinogen I <=> Coproporphyrinogen I + 4 CO2 (R04972, EC 4.1.1.37). Catalysed by uroporphyrinogen decarboxylase: hemE.
* Heme <=> Heme O. Heme + H2O + trans,trans-Farnesyl diphosphate <=> Heme O + Diphosphate (R07411, EC 2.5.1.141). Catalysed by heme o synthase: cyoE (LVW35_00325), cyoE (LVW35_23830).
* alpha-D-Ribose 1-phosphate <=> D-Ribose 5-phosphate (R01057, EC 5.4.2.2). Catalysed by phosphoglucomutase: pgm.
* UMP <=> UTP. UTP + H2O <=> UMP + Diphosphate (R00662, EC 3.6.1.9). Catalysed by nucleoside triphosphate diphosphatase: mazG.
* UMP <=> Uridine. UMP + H2O <=> Uridine + Orthophosphate (R00963, EC 3.1.3.5). Catalysed by 5'/3'-nucleotidase: surE.
* UMP <=> Uracil. UMP + Diphosphate <=> Uracil + 5-Phospho-alpha-D-ribose 1-diphosphate (R00966, EC 2.4.2.9). Catalysed by uracil phosphoribosyltransferase: upp (LVW35_04465); pyrimidine operon attenuation protein / uracil phosphoribosyltransferase: pyrR (LVW35_26915).
* Inositol 1-phosphate <=> myo-Inositol. Inositol 1-phosphate + H2O <=> myo-Inositol + Orthophosphate (R01185, EC 3.1.3.25). Catalysed by myo-inositol-1(or 4)-monophosphatase: suhB.
* Menaquinone <=> Menaquinol. Menaquinone + H+ + NADH <=> Menaquinol + NAD+ (R02964, EC 1.6.5.2). Catalysed by NAD(P)H dehydrogenase (quinone): wrbA (LVW35_16565).
* 2-Polyprenyl-6-methoxyphenol <=> 2-Polyprenyl-6-methoxy-1,4-benzoquinone. 2-Polyprenyl-6-methoxyphenol + Oxygen <=> 2-Polyprenyl-6-methoxy-1,4-benzoquinone + H2O (R08773, EC 1.14.13.-). Catalysed by 2-octaprenyl-6-methoxyphenol hydroxylase: ubiH.
* Links Ubiquinol and Ubiquinone. 2 Ubiquinol + Oxygen + 8 H+ <=> 2 Ubiquinone + 2 H2O + 8 H+ (R11335, EC 7.1.1.3). Catalysed by cytochrome o ubiquinol oxidase subunit I: cyoB (LVW35_23845).
* UDP-glucose <=> D-Glucose 1-phosphate. UDP-glucose + H2O <=> UMP + D-Glucose 1-phosphate (R00287, EC 3.6.1.9). Catalysed by nucleoside triphosphate diphosphatase: mazG.
* 5-Dehydro-4-deoxy-D-glucarate <=> 2,5-Dioxopentanoate. 5-Dehydro-4-deoxy-D-glucarate <=> 2,5-Dioxopentanoate + H2O + CO2 (R02279, EC 4.2.1.41). Catalysed by 5-dehydro-4-deoxyglucarate dehydratase: kdgD (LVW35_04230).
* 4-Hydroxybenzoyl-CoA <=> 4-Hydroxybenzoate. 4-Hydroxybenzoyl-CoA + H2O <=> 4-Hydroxybenzoate + CoA (R01301, EC 3.1.2.23). Catalysed by 4-hydroxybenzoyl-CoA thioesterase: ybgC (LVW35_22880).
* 3-Hydroxyanthranilate <=> Cinnavalininate. 2 3-Hydroxyanthranilate + 4 Oxygen <=> Cinnavalininate + 2 Superoxide + 2 Hydrogen peroxide + 2 H+ (R02670, EC 1.11.1.6). Catalysed by catalase: katB (LVW35_24740).
* Nicotinate D-ribonucleotide <=> Nicotinate. Nicotinate D-ribonucleotide + Diphosphate + ADP + Orthophosphate <=> Nicotinate + 5-Phospho-alpha-D-ribose 1-diphosphate + ATP + H2O + H+ (R01724, EC 6.3.4.21). Catalysed by nicotinate phosphoribosyltransferase: pncB (LVW35_02660), pncB (LVW35_11225).
* Nicotinate D-ribonucleotide <=> Deamino-NAD+. Deamino-NAD+ + H2O <=> AMP + Nicotinate D-ribonucleotide (R03004, EC 3.6.1.22, 3.6.1.9). Catalysed by NAD+ diphosphatase: nudC (LVW35_12555); nucleoside triphosphate diphosphatase: mazG.
* Nicotinate D-ribonucleotide <=> Nicotinate D-ribonucleoside. Nicotinate D-ribonucleotide + H2O <=> Nicotinate D-ribonucleoside + Orthophosphate (R03346, EC 3.1.3.5). Catalysed by 5'/3'-nucleotidase: surE.
* dGDP <=> dGTP. dGTP + Pyruvate <=> dGDP + Phosphoenolpyruvate (R01858, EC 2.7.1.40). Catalysed by pyruvate kinase: pyk.
* dCDP <=> dCMP. ATP + dCMP <=> ADP + dCDP (R01665, EC 2.7.4.25). Catalysed by CMP/dCMP kinase: cmk.
* L-Citrulline <=> L-Arginine. L-Arginine + H2O <=> L-Citrulline + Ammonia (R00552, EC 3.5.3.6). Catalysed by arginine deiminase: arcA (LVW35_22770).
* Pyridoxal phosphate <=> Pyridoxamine phosphate. Pyridoxamine phosphate + H2O + Oxygen <=> Pyridoxal phosphate + Ammonia + Hydrogen peroxide (R00277, EC 1.4.3.5). Catalysed by pyridoxamine 5'-phosphate oxidase: pdxH.
* dTTP <=> dTMP. dTTP + H2O <=> dTMP + Diphosphate (R11323, EC 3.6.1.9). Catalysed by nucleoside triphosphate diphosphatase: mazG.
* Thymidine <=> dTMP. dTMP + H2O <=> Thymidine + Orthophosphate (R01569, EC 3.1.3.5). Catalysed by 5'/3'-nucleotidase: surE.
* 7,8-Diaminononanoate <=> 8-Amino-7-(carboxyamino)nonanoate. 7,8-Diaminononanoate + CO2 <=> 8-Amino-7-(carboxyamino)nonanoate (R12933, EC 6.3.3.3). Catalysed by dethiobiotin synthetase: bioD.
* 3-Hydroxypimeloyl-CoA <=> 3-Oxopimeloyl-CoA. 3-Hydroxypimeloyl-CoA + NAD+ <=> 3-Oxopimeloyl-CoA + NADH + H+ (R05305, EC 1.1.1.35). Catalysed by 3-hydroxyacyl-CoA dehydrogenase / enoyl-CoA hydratase / 3-hydroxybutyryl-CoA epimerase / enoyl-CoA isomerase: fadB.
* 3-Oxopimeloyl-CoA <=> Glutaryl-CoA. 3-Oxopimeloyl-CoA + CoA <=> Glutaryl-CoA + Acetyl-CoA (R05586, EC 2.3.1.16). Catalysed by acetyl-CoA acyltransferase: LVW35_19840.
* (S)-Ureidoglycolate <=> Urea. (S)-Ureidoglycolate <=> Glyoxylate + Urea (R00776, EC 4.3.2.3). Catalysed by ureidoglycolate lyase: LVW35_20055.
* Urea <=> HCO3-. Urea + 2 H2O <=> HCO3- + 2 Ammonia (R13420, EC 3.5.1.5). Catalysed by urease subunit alpha: ureC (LVW35_02815).
* alpha-Maltose 1-phosphate <=> Amylose. alpha-Maltose 1-phosphate + Amylose(n) <=> Orthophosphate + Amylose(n+2) (R09994, EC 2.4.99.16). Catalysed by starch synthase (maltosyl-transferring): LVW35_12475.
* Maltose <=> D-Glucose. Amylose + n D-Glucose <=> n Maltose (R05196, EC 2.4.1.25). Catalysed by 4-alpha-glucanotransferase: malQ.
* O-Acetyl-L-serine <=> S-Sulfo-L-cysteine. O-Acetyl-L-serine + Thiosulfate <=> S-Sulfo-L-cysteine + Acetate (R03132, EC 2.5.1.144). Catalysed by S-sulfo-L-cysteine synthase (O-acetyl-L-serine-dependent): cysM (LVW35_20785).
* Reduced FMN <=> Dimethylbenzimidazole. Reduced FMN + Oxygen <=> Dimethylbenzimidazole + D-Erythrose 4-phosphate + H2O (R09083, EC 1.13.11.79). Catalysed by 5,6-dimethylbenzimidazole synthase: bluB (LVW35_20705).
* Reduced FMN <=> Prenylated FMNH2. Dimethylallyl phosphate + Reduced FMN <=> Prenylated FMNH2 + Orthophosphate (R11225, EC 2.5.1.129). Catalysed by flavin prenyltransferase: ubiX.
* Formaldehyde <=> Formate. Formaldehyde + NAD+ + H2O <=> Formate + NADH + H+ (R00604, EC 1.2.1.46). Catalysed by glutathione-independent formaldehyde dehydrogenase: fdhA (LVW35_26325).
* myo-Inositol 4-phosphate <=> myo-Inositol. myo-Inositol 4-phosphate + H2O <=> myo-Inositol + Orthophosphate (R01186, EC 3.1.3.25). Catalysed by myo-inositol-1(or 4)-monophosphatase: suhB.
* Agmatine <=> N-Carbamoylputrescine. Agmatine + H2O <=> N-Carbamoylputrescine + Ammonia (R01416, EC 3.5.3.12). Catalysed by agmatine deiminase: aguA (LVW35_01325).
* L-Glutamate 5-semialdehyde <=> L-Glutamate. L-Glutamate 5-semialdehyde + NAD+ + H2O <=> L-Glutamate + NADH + H+ (R00245, EC 1.2.1.88). Catalysed by RHH-type transcriptional regulator, proline utilization regulon repressor / proline dehydrogenase / delta 1-pyrroline-5-carboxylate dehydrogenase: putA.
* 3'-Phosphoadenylyl sulfate <=> Adenylyl sulfate. 3'-Phosphoadenylyl sulfate + H2O <=> Adenylyl sulfate + Orthophosphate (R00508, EC 3.1.3.7). Catalysed by 3'(2'), 5'-bisphosphate nucleotidase: cysQ (LVW35_01280).
* Galactitol <=> D-Tagatose. Galactitol + NAD+ <=> D-Tagatose + NADH + H+ (R02928, EC 1.1.1.16). Catalysed by galactitol 2-dehydrogenase / sorbitol dehydrogenase: LVW35_11210.
* sn-Glycerol 3-phosphate <=> Glycerone phosphate. sn-Glycerol 3-phosphate + FAD <=> Glycerone phosphate + FADH2 (R00848, EC 1.1.5.3). Catalysed by glycerol-3-phosphate dehydrogenase: glpD (LVW35_05580).
* N-Acetyl-D-glucosamine 6-phosphate <=> D-Glucosamine 6-phosphate. N-Acetyl-D-glucosamine 6-phosphate + H2O <=> D-Glucosamine 6-phosphate + Acetate (R02059, EC 3.5.1.25). Catalysed by N-acetylglucosamine-6-phosphate deacetylase: nagA (LVW35_23425).
* CDP-diacylglycerol <=> Phosphatidylglycerophosphate. CDP-diacylglycerol + sn-Glycerol 3-phosphate <=> CMP + Phosphatidylglycerophosphate (R01801, EC 2.7.8.5). Catalysed by CDP-diacylglycerol---glycerol-3-phosphate 3-phosphatidyltransferase: pgsA (LVW35_10260).
* Cardiolipin <=> Phosphatidylglycerol. 2 Phosphatidylglycerol <=> Cardiolipin + Glycerol (R07390, EC 2.7.8.-). Catalysed by cardiolipin synthase A/B: cls (LVW35_28685).
* Glutathione <=> Cys-Gly. Glutathione + H2O <=> Cys-Gly + L-Glutamate (R00494, EC 3.4.19.13). Catalysed by gamma-glutamyltranspeptidase / glutathione hydrolase: ggt (LVW35_15660).
* Cys-Gly <=> Glycine + L-Cysteine. Cys-Gly + H2O <=> L-Cysteine + Glycine (R00899, EC 3.4.11.2). Catalysed by aminopeptidase N: pepN (LVW35_12065).
* Glutathione <=> (5-L-Glutamyl)-L-amino acid. Glutathione + L-Amino acid <=> Cys-Gly + (5-L-Glutamyl)-L-amino acid (R01262, EC 2.3.2.2). Catalysed by gamma-glutamyltranspeptidase / glutathione hydrolase: ggt.
* R-S-Glutathione <=> R-S-Cysteinylglycine. R-S-Glutathione + H2O <=> R-S-Cysteinylglycine + L-Glutamate (R03916, EC 2.3.2.2). Catalysed by gamma-glutamyltranspeptidase / glutathione hydrolase: ggt.
* R-S-Cysteinylglycine <=> S-Substituted L-cysteine. R-S-Cysteinylglycine + H2O <=> S-Substituted L-cysteine + Glycine (R04951, EC 3.4.11.2). Catalysed by aminopeptidase N: pepN.
* Glutathione disulfide <=> Glutathione. 2 Glutathione + NADP+ <=> Glutathione disulfide + NADPH + H+ (R00115, EC 1.8.1.7). Catalysed by glutathione reductase (NADPH): gorA (LVW35_14245).
* ITP <=> IMP. ITP + H2O <=> IMP + Diphosphate (R00720, EC 3.6.1.66, 3.6.1.8). Catalysed by nucleoside triphosphate diphosphatase: mazG.
* ITP <=> IDP. ATP + IDP <=> ADP + ITP (R00722, EC 2.7.4.6). Catalysed by nucleoside-diphosphate kinase: ndk.
* D-Sorbitol <=> D-Fructose. D-Sorbitol + NAD+ <=> D-Fructose + NADH + H+ (R00875, EC 1.1.1.-). Catalysed by galactitol 2-dehydrogenase / sorbitol dehydrogenase: LVW35_11210.
* D-Ribose <=> D-Ribose 5-phosphate. ATP + D-Ribose <=> ADP + D-Ribose 5-phosphate (R01051, EC 2.7.1.15). Catalysed by ribokinase: rbsK (LVW35_18815).
* ADP-ribose <=> D-Ribose 5-phosphate. ADP-ribose + H2O <=> AMP + D-Ribose 5-phosphate (R01054, EC 3.6.1.-). Catalysed by ADP compounds hydrolase: nudE (LVW35_01275).
* Cob(I)alamin <=> Cobamide coenzyme. ATP + Cob(I)alamin <=> Triphosphate + Cobamide coenzyme (R01492, EC 2.5.1.17). Catalysed by cob(I)alamin adenosyltransferase: cobO.
* Deoxycytidine <=> dCMP. dCMP + H2O <=> Deoxycytidine + Orthophosphate (R01664, EC 3.1.3.5). Catalysed by 5'/3'-nucleotidase: surE.
* Pyridoxal <=> Pyridoxamine. Pyridoxamine + H2O + Oxygen <=> Pyridoxal + Ammonia + Hydrogen peroxide (R01710, EC 1.4.3.5). Catalysed by pyridoxamine 5'-phosphate oxidase: pdxH.
* Pyridoxal <=> Pyridoxine. Pyridoxine + Oxygen <=> Pyridoxal + Hydrogen peroxide (R01711, EC 1.4.3.5). Catalysed by pyridoxamine 5'-phosphate oxidase: pdxH.
* (S)-Lactaldehyde <=> (S)-Lactate. (S)-Lactaldehyde + NAD+ + H2O <=> (S)-Lactate + NADH + H+ (R01446, EC 1.2.1.22). Catalysed by lactaldehyde dehydrogenase / glycolaldehyde dehydrogenase: aldA.
* Nicotinamide-beta-riboside <=> Nicotinamide D-ribonucleotide. Nicotinamide D-ribonucleotide + H2O <=> Nicotinamide-beta-riboside + Orthophosphate (R02323, EC 3.1.3.5). Catalysed by 5'/3'-nucleotidase: surE.
* Nicotinamide D-ribonucleotide <=> NAD+. NAD+ + H2O <=> AMP + Nicotinamide D-ribonucleotide (R00103, EC 3.6.1.22, 3.6.1.9). Catalysed by NAD+ diphosphatase: nudC; nucleoside triphosphate diphosphatase: mazG.
* Nicotinamide D-ribonucleotide <=> NAD+. ATP + Nicotinamide D-ribonucleotide <=> Diphosphate + NAD+ (R00137, EC 2.7.7.18). Catalysed by nicotinate-nucleotide adenylyltransferase: nadD.
* Deoxyuridine <=> dUMP. dUMP + H2O <=> Deoxyuridine + Orthophosphate (R02102, EC 3.1.3.5). Catalysed by 5'/3'-nucleotidase: surE.
* (R)-S-Lactoylglutathione <=> Methylglyoxal. (R)-S-Lactoylglutathione <=> Glutathione + Methylglyoxal (R02530, EC 4.4.1.5). Catalysed by lactoylglutathione lyase: gloA (LVW35_14270).
* 2-Deoxy-D-ribose 5-phosphate <=> Deoxyribose. 2-Deoxy-D-ribose 5-phosphate + ADP <=> Deoxyribose + ATP (R02750, EC 2.7.1.15). Catalysed by ribokinase: rbsK.
* (3R)-3-Hydroxyacyl-[acyl-carrier protein] <=> trans-2,3-Dehydroacyl-[acyl-carrier protein]. (3R)-3-Hydroxyacyl-[acyl-carrier protein] <=> trans-2,3-Dehydroacyl-[acyl-carrier protein] + H2O (R10208, EC 4.2.1.59). Catalysed by 3-hydroxyacyl-[acyl-carrier protein] dehydratase / trans-2-decenoyl-[acyl-carrier protein] isomerase: fabA.
* 3-Carboxy-cis,cis-muconate <=> 3,4-Dihydroxybenzoate. 3,4-Dihydroxybenzoate + Oxygen <=> 3-Carboxy-cis,cis-muconate (R01631, EC 1.13.11.3). Catalysed by protocatechuate 3,4-dioxygenase, alpha subunit: pcaG (LVW35_06620); protocatechuate 3,4-dioxygenase, beta subunit: pcaH (LVW35_06615).
* 3'-AMP <=> Adenosine. 3'-AMP + H2O <=> Adenosine + Orthophosphate (R01562, EC 3.1.3.6). Catalysed by 5'/3'-nucleotidase: surE.
* 3'-UMP <=> Uridine. 3'-UMP + H2O <=> Uridine + Orthophosphate (R01877, EC 3.1.3.6). Catalysed by 5'/3'-nucleotidase: surE.
* Carbamate <=> Carbamoyl phosphate. ATP + Carbamate <=> ADP + Carbamoyl phosphate (R01395, EC 6.3.5.5). Catalysed by carbamoyl-phosphate synthase large subunit: carB; carbamoyl-phosphate synthase small subunit: carA.
* Hydrogen selenide <=> Selenophosphoric acid. ATP + Hydrogen selenide + H2O <=> AMP + Selenophosphoric acid + Orthophosphate (R03595, EC 2.7.9.3). Catalysed by selenide, water dikinase: selD (LVW35_09930).
* Phylloquinone <=> Phylloquinol. Phylloquinone + NADH + H+ <=> Phylloquinol + NAD+ (R03816, EC 1.6.5.2). Catalysed by NAD(P)H dehydrogenase (quinone): wrbA.
* Glutaminyl-tRNA <=> L-Glutamyl-tRNA(Gln). Glutaminyl-tRNA + L-Glutamate + Orthophosphate + ADP <=> L-Glutamyl-tRNA(Gln) + L-Glutamine + ATP + H2O (R03905, EC 6.3.5.7). Catalysed by aspartyl-tRNA(Asn)/glutamyl-tRNA(Gln) amidotransferase subunit B: gatB (LVW35_04270); aspartyl-tRNA(Asn)/glutamyl-tRNA(Gln) amidotransferase subunit C: gatC (LVW35_04280).
* 3'-CMP <=> Cytidine. 3'-CMP + H2O <=> Cytidine + Orthophosphate (R02370, EC 3.1.3.6). Catalysed by 5'/3'-nucleotidase: surE.
* 2-Hydroxyglutarate <=> 2-Hydroxyglutaryl-CoA. Acetyl-CoA + 2-Hydroxyglutarate <=> Acetate + 2-Hydroxyglutaryl-CoA (R04000, EC 2.8.3.12). Catalysed by glutaconate CoA-transferase, subunit B: LVW35_06605.
* 3-Hydroxyisovaleryl-CoA <=> 3-Methylcrotonyl-CoA. 3-Hydroxyisovaleryl-CoA <=> 3-Methylcrotonyl-CoA + H2O (R04137, EC 4.2.1.17). Catalysed by 3-hydroxyacyl-CoA dehydrogenase / enoyl-CoA hydratase / 3-hydroxybutyryl-CoA epimerase / enoyl-CoA isomerase: fadB.
* (2S,3S)-3-Hydroxy-2-methylbutanoyl-CoA <=> 2-Methylacetoacetyl-CoA. (2S,3S)-3-Hydroxy-2-methylbutanoyl-CoA + NAD+ <=> 2-Methylacetoacetyl-CoA + NADH + H+ (R04203, EC 1.1.1.35). Catalysed by 3-hydroxyacyl-CoA dehydrogenase / enoyl-CoA hydratase / 3-hydroxybutyryl-CoA epimerase / enoyl-CoA isomerase: fadB.
* (2S,3S)-3-Hydroxy-2-methylbutanoyl-CoA <=> 2-Methylbut-2-enoyl-CoA. (2S,3S)-3-Hydroxy-2-methylbutanoyl-CoA <=> 2-Methylbut-2-enoyl-CoA + H2O (R04204, EC 4.2.1.17). Catalysed by 3-hydroxyacyl-CoA dehydrogenase / enoyl-CoA hydratase / 3-hydroxybutyryl-CoA epimerase / enoyl-CoA isomerase: fadB.
* 2-Methylbut-2-enoyl-CoA <=> (S)-2-Methylbutanoyl-CoA. (S)-2-Methylbutanoyl-CoA + Acceptor <=> 2-Methylbut-2-enoyl-CoA + Reduced acceptor (R03172, EC 1.3.8.1). Catalysed by butyryl-CoA dehydrogenase: LVW35_14430.
* Guanosine 3'-phosphate <=> Guanosine. Guanosine 3'-phosphate + H2O <=> Guanosine + Orthophosphate (R02148, EC 3.1.3.6). Catalysed by 5'/3'-nucleotidase: surE.
* D-Galactarate <=> 5-Dehydro-4-deoxy-D-glucarate. D-Galactarate <=> 5-Dehydro-4-deoxy-D-glucarate + H2O (R05608, EC 4.2.1.42). Catalysed by galactarate dehydratase: garD (LVW35_04245).
* Cobalt-precorrin 3 <=> Cobalt-precorrin 4. Cobalt-precorrin 3 + S-Adenosyl-L-methionine <=> Cobalt-precorrin 4 + S-Adenosyl-L-homocysteine (R05809, EC 2.1.1.131). Catalysed by cobalt-precorrin 5A hydrolase / cobalt-factor III methyltransferase / precorrin-3B C17-methyltransferase: cobJ.
* 4-Fluorocatechol <=> 3-Fluoro-cis,cis-muconate. 4-Fluorocatechol + Oxygen <=> 3-Fluoro-cis,cis-muconate (R08115, EC 1.13.11.1). Catalysed by catechol 1,2-dioxygenase: catA.
* (S)-2-Aminobutanoate <=> gamma-L-Glutamyl-L-2-aminobutyrate. ATP + L-Glutamate + (S)-2-Aminobutanoate <=> ADP + Orthophosphate + gamma-L-Glutamyl-L-2-aminobutyrate (R10993, EC 6.3.2.2). Catalysed by glutamate---cysteine ligase: gshA.
* gamma-L-Glutamyl-L-2-aminobutyrate <=> Ophthalmate. ATP + gamma-L-Glutamyl-L-2-aminobutyrate + Glycine <=> ADP + Orthophosphate + Ophthalmate (R10994, EC 6.3.2.3). Catalysed by glutathione synthase: gshB.

Other genes on the map
* ccoO (LVW35_21095): cytochrome c oxidase cbb3-type subunit II [K00405]
* ccoO (LVW35_21115): cytochrome c oxidase cbb3-type subunit II [K00405]
* ccoP (LVW35_21105): cytochrome c oxidase cbb3-type subunit III [K00406]
* ccoP (LVW35_21125): cytochrome c oxidase cbb3-type subunit III [K00406]
* atpE (LVW35_28840): F-type H+-transporting ATPase subunit c [K02110]
* atpA (LVW35_28825): F-type H+/Na+-transporting ATPase subunit alpha [K02111; EC 7.1.2.2, 7.2.2.1]
* atpD (LVW35_28815): F-type H+/Na+-transporting ATPase subunit beta [K02112; EC 7.1.2.2, 7.2.2.1]
* atpG (LVW35_28820): F-type H+-transporting ATPase subunit gamma [K02115]
* ctaD (LVW35_00290): cytochrome c oxidase subunit I [K02274; EC 7.1.1.9]
* coxB (LVW35_00285): cytochrome c oxidase subunit II [K02275; EC 7.1.1.9]
* mrcB (LVW35_24280): penicillin-binding protein 1B [K05365; EC 2.4.99.28, 3.4.16.4]
* pbpC (LVW35_03060): penicillin-binding protein 1C [K05367; EC 2.4.99.28]
* mrdA (LVW35_09435): penicillin-binding protein 2 [K05515; EC 3.4.16.4]
* mrdA (LVW35_25175): penicillin-binding protein 2 [K05515; EC 3.4.16.4]

Name of this pathway: Metabolic pathways - Pseudomonas sp. HN11
KEGG pathway pshn01100

Modules complete in this genome
* Histidine biosynthesis, PRPP => histidine (M00026)
* De novo purine biosynthesis, PRPP + glutamine => IMP (M00048)
* Adenine ribonucleotide biosynthesis, IMP => ADP,ATP (M00049)
* Pyrimidine ribonucleotide biosynthesis, UMP => UDP/UTP,CDP/CTP (M00052)
* Cytochrome c oxidase, cbb3-type (M00156)
* Leucine degradation, leucine => acetoacetate + acetyl-CoA (M00036)
* beta-Oxidation, acyl-CoA synthesis (M00086)
* NADH:quinone oxidoreductase, prokaryotes (M00144)
* Citrate cycle, first carbon oxidation, oxaloacetate => 2-oxoglutarate (M00010)
* Citrate cycle, second carbon oxidation, 2-oxoglutarate => oxaloacetate (M00011)
* Gluconeogenesis, oxaloacetate => fructose-6P (M00003)
* Pentose phosphate pathway, oxidative phase, glucose-6P => ribulose-5P (M00006)
* Glutathione biosynthesis, glutamate => glutathione (M00118)
* Pentose phosphate pathway, non-oxidative phase, fructose-6P => ribose-5P (M00007)
* Lysine biosynthesis, succinyl-DAP pathway, aspartate => lysine (M00016)
* Cytochrome c oxidase, prokaryotes (M00155)
* UDP-Glc biosynthesis, Glc => UDP-Glc (M00549)
* Isoleucine biosynthesis, threonine => 2-oxobutanoate => isoleucine (M00570)
* F-type ATPase, prokaryotes and chloroplasts (M00157)
* Pyruvate oxidation, pyruvate => acetyl-CoA (M00307)
* beta-Oxidation (M00087)
* Phosphatidylethanolamine (PE) biosynthesis, PA => PS => PE (M00093)
* Proline degradation, proline => glutamate (M00970)
* UDP-GlcNAc biosynthesis, prokaryotes, Fru-6P => UDP-GlcNAc (M00909)
* UDP-MurNAc biosynthesis, Fru-6P => UDP-MurNAc (M00995)
* PreQ1 biosynthesis, GTP => 7-Aminomethyl-7-deazaguanine (M00988)
* Methylcitrate cycle (M00982)
